Glycolysis/gluconeogenesis in Fusobacterium nucleatum subsp animalis 3 1 33
Subsystem of AGORA2 Fusobacterium nucleatum subsp animalis 3 1 33, a genome-scale metabolic model of Fusobacterium nucleatum subsp animalis 3 1 33, version 2.01. It holds 23 reactions and 23 genes.

1. Acetyl Coenzyme A Synthetase (ACS), EC 6.2.1.1
   Acetate + ATP + CoA => Acetyl-CoA + AMP + Diphosphate  (cytosol)
   Genes: 469603.3.peg.957

2. alcohol dehydrogenase (ethanol) (ALCD2x), EC 1.1.1.1, 1.1.1.71
   Ethanol + NAD+ <=> Acetaldehyde + H+ + NADH  (cytosol)
   Genes: 469603.3.peg.1171

3. Enolase (ENO), EC 4.2.1.11
   D-Glycerate 2-phosphate <=> H2O + Phosphoenolpyruvate  (cytosol)
   Genes: 469603.3.1887_3.peg

4. Pyruvate Kinase (PYK), EC 2.7.1.40
   ADP + H+ + Phosphoenolpyruvate => ATP + Pyruvate  (cytosol)
   Genes: 469603.3.1886_36.peg

5. L-Lactate Dehydrogenase (LDH_L), EC 1.1.1.27
   L-lactate + NAD+ <=> H+ + NADH + Pyruvate  (cytosol)
   Genes: 469603.3.peg.662

6. Pyruvate,phosphate dikinase. (PPDK), EC 2.7.9.1
   ATP + phosphate + Pyruvate => AMP + H+ + Phosphoenolpyruvate + Diphosphate  (cytosol)
   Genes: 469603.3.peg.76

7. fructose-1-phosphate kinase (FRUK), EC 2.7.1.56
   ATP + D-Fructose 1-phosphate => ADP + D-Fructose 1,6-bisphosphate + H+  (cytosol)
   Genes: 469603.3.peg.1607

8. Fructose-Bisphosphate Aldolase (FBA), EC 4.1.2.13
   D-Fructose 1,6-bisphosphate <=> Dihydroxyacetone phosphate + Glyceraldehyde 3-phosphate  (cytosol)
   Genes: 469603.3.409_4.peg

9. Triose-Phosphate Isomerase (TPI), EC 5.3.1.1
   Dihydroxyacetone phosphate <=> Glyceraldehyde 3-phosphate  (cytosol)
   Genes: 469603.3.1767_45.peg

10. Glyceraldehyde-3-Phosphate Dehydrogenase (GAPD), EC 1.2.1.12, 1.2.1.59
   Glyceraldehyde 3-phosphate + NAD+ + phosphate <=> 3-Phospho-D-glyceroyl phosphate + H+ + NADH  (cytosol)
   Genes: 469603.3.588_11.peg

11. D-Glyceraldehyde-3-phosphate:NADP+ oxidoreductase(phosphorylating) (GAPD_NADP), EC 1.2.1.13, 1.2.1.59
   Glyceraldehyde 3-phosphate + NADP+ + phosphate <=> 3-Phospho-D-glyceroyl phosphate + H+ + NADPH  (cytosol)
   Genes: 469603.3.2133_12.peg

12. Phosphoglycerate Kinase (PGK), EC 2.7.2.3
   3-Phospho-D-glycerate + ATP <=> 3-Phospho-D-glyceroyl phosphate + ADP  (cytosol)
   Genes: 469603.3.589_30.peg

13. Fructose-Bisphosphatase (FBP), EC 3.1.3.11
   D-Fructose 1,6-bisphosphate + H2O => D-Fructose 6-phosphate + phosphate  (cytosol)
   Genes: 469603.3.74_9.peg or 469603.3.976_10.peg

14. beta-D-Glucose 6-phosphate ketol-isomerase (G6PI3), EC 5.3.1.9
   beta-D-glucose 6-phosphate <=> D-Fructose 6-phosphate  (cytosol)
   Genes: 469603.3.peg.1818

15. Phosphofructokinase (PFK), EC 2.7.1.11
   ATP + D-Fructose 6-phosphate => ADP + D-Fructose 1,6-bisphosphate + H+  (cytosol)
   Genes: 469603.3.2077_22.peg

16. Glucose-6-Phosphate Isomerase (PGI), EC 5.3.1.9
   D-Glucose 6-phosphate <=> D-Fructose 6-phosphate  (cytosol)
   Genes: 469603.3.1818_27.peg

17. aldose 1-epimerase (glucose), reversible (GALM1r), EC 5.1.3.3
   beta D-glucose <=> D-glucose  (cytosol)
   Genes: 469603.3.peg.1075

18. glucose-1-phosphate adenylyltransferase (GLGC), EC 2.7.7.27
   ATP + D-Glucose 1-phosphate + H+ => ADP alpha-D-glucoside(2-) + Diphosphate  (cytosol)
   Genes: 469603.3.peg.988 and 469603.3.peg.989

19. pyruvate dehydrogenase (dihydrolipoamide dehydrogenase) (PDHc), EC 1.8.1.4
   dihydrolipoamide + NAD+ => H+ + lipoamide + NADH  (cytosol)
   Genes: 469603.3.peg.758

20. Phosphofructokinase (PFK_2), EC 2.7.1.11
   ATP + D-Tagatose 6-phosphate => ADP + H+ + D-Tagatose 1,6-biphosphate  (cytosol)
   Genes: 469603.3.peg.1607 or 469603.3.peg.2077

21. Phosphoglycerate Mutase (PGM), EC 5.4.2.1, 5.4.2.11, 5.4.2.12
   D-Glycerate 2-phosphate <=> 3-Phospho-D-glycerate  (cytosol)
   Genes: 469603.3.139_33.peg

22. Phosphoglucomutase (PGMT), EC 5.4.2.2, 5.4.2.5, 5.4.2.8
   D-Glucose 1-phosphate <=> D-Glucose 6-phosphate  (cytosol)

23. alpha-D-Glucose 6-phosphate ketol-isomerase (G6PI), EC 5.3.1.9
   D-Glucose 6-phosphate <=> beta-D-glucose 6-phosphate  (cytosol)
   Genes: 469603.3.peg.1818